AGORA2 Helicobacter pylori Hp M9: Alanine and aspartate metabolism
Organism: Helicobacter pylori Hp M9
10 reactions and 10 genes.
Reactions are grouped by the subsystem they have in other AGORA2 strains.

- L-alanine + H2O + NAD+ → H+ + NADH + Ammonium + Pyruvate in the cytoplasm. L-alanine dehydrogenase (EC 1.4.1.1), encoded by 992125.3.1575.peg.
- L-alanine ⇌ D-alanine in the cytoplasm. Alanine Racemase (EC 5.1.1.1), encoded by 992125.3.1060.peg. Rhea 20252; KEGG R00401; MetaNetX MNXR95693.
- 2 D-alanine + ATP → ADP + D-Alanyl-D-alanine + H+ + phosphate in the cytoplasm. D-alanine--D-alanine ligase (EC 6.3.2.4), no gene assigned. MetaNetX MNXR614.
- D-alanine + FAD + H2O → FADH2 + Ammonium + Pyruvate in the cytoplasm. D-Amino acid dehydrogenase (EC 1.4.99.1), encoded by AYS56_RS05145. MetaNetX MNXR82105.
- N(omega)-(L-Arginino)succinate ⇌ L-arginine + Fumarate in the cytoplasm. Argininosuccinate Lyase (EC 4.3.2.1), encoded by 992125.3.263_25.peg. Rhea 24023; KEGG R01086; MetaNetX MNXR95948.
- L-aspartate + ATP + Ammonium → ADP + L-asparagine + H+ + phosphate in the cytoplasm. L Aspartate ammonia ligase ADP forming, irreversible, encoded by WP_001197127.1.
- L-asparagine + H+ + Hydroxylamine ⇌ L-Aspartylhydroxamate + Ammonium in the cytoplasm. L-Asparagine:hydroxylamine gamma-aspartyltransferase, encoded by WP_000117353.1.
- L-asparagine + H2O → L-aspartate + Ammonium in the cytoplasm. L-Asparagine Amidohydrolase / Cyanoamino Acid Metabolism / Nitrogen Metabolism Ec:3.5.1.1 Ec:3.5.1.38, encoded by 992125.3.836_15.peg. MetaNetX MNXR81754.
- L-aspartate → Fumarate + Ammonium in the cytoplasm. L-aspartase (EC 4.3.1.1), encoded by AYS56_RS03705 or WP_001217501.1. Rhea 16604; KEGG R00490; MetaNetX MNXR96099.
- 2-Oxoglutarate + L-aspartate ⇌ L-glutamate + Oxaloacetate in the cytoplasm. Aspartate Transaminase (EC 2.6.1.1), encoded by 992125.3.784.peg. Rhea 21827; KEGG R00355; MetaNetX MNXR96079.